NAD metabolism in Lactobacillus reuteri CF48-3A
Subsystem of AGORA 1.03 Lactobacillus reuteri CF48-3A, a genome-scale metabolic model of Lactobacillus reuteri CF48-3A. It holds 11 reactions and 9 genes.

1. NAD Kinase (NADK), EC 2.7.1.23
   ATP + NAD+ => ADP + H+ + NADP+  (cytosol)
   Genes: 525341.3.peg.1692

2. NAD kinase (dTTP) (NADK2), EC 2.7.1.23
   dTTP + NAD+ => dTDP + H+ + NADP+  (cytosol)
   Genes: 525341.3.peg.1692

3. Purine-Nucleoside Phosphorylase (PNP), EC 2.4.2, 2.4.2.1
   phosphate + N-Ribosylnicotinamide <=> H+ + Nicotinamide + alpha-D-Ribose 1-phosphate  (cytosol)
   Genes: 525341.3.peg.314

4. nicotinamidase (NNAM), EC 3.5.1.19
   H2O + Nicotinamide => Nicotinate + Ammonium  (cytosol)
   Genes: 525341.3.peg.1378

5. NAPRTase (NAPRT), EC 2.4.2.11
   H+ + Nicotinate + 5-Phospho-alpha-D-ribose 1-diphosphate => Nicotinate D-ribonucleotide + Diphosphate  (cytosol)
   Genes: 525341.3.peg.1377 or 525341.3.peg.442

6. Nicotinate-Nucleotide Adenylyltransferase (NNATr), EC 2.7.7.1, 2.7.7.18
   ATP + H+ + Nicotinate D-ribonucleotide => Deamino-NAD+ + Diphosphate  (cytosol)
   Genes: 525341.3.peg.716

7. NAD synthase (nh3) (NADS1), EC 6.3.1.5, 6.3.5.1
   ATP + Deamino-NAD+ + Ammonium => AMP + H+ + NAD+ + Diphosphate  (cytosol)
   Genes: 525341.3.peg.441

8. NAD Synthase (Glutamine-Hydrolysing) (NADS2), EC 6.3.5.1
   ATP + Deamino-NAD+ + L-glutamine + H2O => AMP + L-glutamate(1-) + H+ + NAD+ + Diphosphate  (cytosol)

9. Nicotinate-nucleotide dimethylbenzimidazole phosphoribosyltransferase (NNDMBRT), EC 2.4.2.21
   5,6-Dimethylbenzimidazole + Nicotinate D-ribonucleotide => N1-(5-Phospho-alpha-D-ribosyl)-5,6-dimethylbenzimidazole + H+ + Nicotinate  (cytosol)
   Genes: 525341.3.peg.85

10. nucleotide phosphatase (NP1_r), EC 2.4.2.1
   H+ + Nicotinate + alpha-D-Ribose 1-phosphate <=> Nicotinate D-ribonucleoside + phosphate  (cytosol)
   Genes: 525341.3.peg.314

11. Nicotinate D-Ribonucleotide Phosphohydrolase (NT5C), EC 3.1.3.-, 3.1.3.5
   H2O + Nicotinate D-ribonucleotide => Nicotinate D-ribonucleoside + phosphate  (cytosol)
   Genes: 525341.3.peg.1761